Bile acid metabolism in Roseburia intestinalis
Subsystem of Roseburia intestinalis L1-82 (danielriosgarza/hungerGamesModel), a genome-scale metabolic model of Roseburia intestinalis. It holds 4 reactions and 1 gene.

- glycochenodeoxycholate + Water → chenodeoxycholate + Glycine + proton in the extracellular. Glycochenodeoxycholate hydrolysis by bile salt hydrolase (EC 3.5.1.24), encoded by 536231.5.peg.2019.
- glycocholate + Water → Cholate + Glycine + proton in the extracellular. Glycocholate hydrolysis by bile salt hydrolase (EC 3.5.1.24), encoded by 536231.5.peg.2019.
- Water + taurochenodeoxycholate → chenodeoxycholate + proton + Taurine in the extracellular. Taurochenodeoxycholate hydrolysis by bile salt hydrolase (EC 3.5.1.24, EC 3.5.1.74), encoded by 536231.5.peg.2019.
- Water + taurocholate → Cholate + proton + Taurine in the extracellular. Taurocholate hydrolysis by bile salt hydrolase (EC 3.5.1.24), encoded by 536231.5.peg.2019.